Cardiolipin Biosynthesis CL(i-15:0/a-17:0/18:0/19:0) (SMP0422218)

Organism: Mus musculus
Category: Metabolite Pathway / Metabolic

Description:
Cardiolipin (CL) is an important component of the inner mitochondrial membrane where it constitutes about 20% of the total lipid composition. It is essential for the optimal function of numerous enzymes that are involved in mitochondrial energy metabolism (Wikipedia). Cardiolipin biosynthesis occurs mainly in the mitochondria, but there also exists an alternative synthesis route for CDP-diacylglycerol that takes place in the endoplasmic reticulum. This second route may supplement this pathway. All membrane-localized enzymes are coloured dark green in the image. First, dihydroxyacetone phosphate (or glycerone phosphate) from glycolysis is used by the cytosolic enzyme glycerol-3-phosphate dehydrogenase [NAD(+)] to synthesize sn-glycerol 3-phosphate. Second, the mitochondrial outer membrane enzyme glycerol-3-phosphate acyltransferase esterifies an acyl-group to the sn-1 position of sn-glycerol 3-phosphate to form 1-acyl-sn-glycerol 3-phosphate (lysophosphatidic acid or LPA). Third, the enzyme 1-acyl-sn-glycerol-3-phosphate acyltransferase converts LPA into phosphatidic acid (PA or 1,2-diacyl-sn-glycerol 3-phosphate) by esterifying an acyl-group to the sn-2 position of the glycerol backbone. PA is then transferred to the inner mitochondrial membrane to continue cardiolipin synthesis. Fourth, magnesium-dependent phosphatidate cytidylyltransferase catalyzes the conversion of PA into CDP-diacylglycerol. Fifth, CDP-diacylglycerol--glycerol-3-phosphate 3-phosphatidyltransferase synthesizes phosphatidylglycerophosphate (PGP). Sixth, phosphatidylglycerophosphatase and protein-tyrosine phosphatase dephosphorylates PGP to form phosphatidylglycerol (PG). Last, cardiolipin synthase catalyzes the synthesis of cardiolipin by transferring a phosphatidyl group from a second CDP-diacylglycerol to PG. It requires a divalent metal cation cofactor.

Proteins:
Glycerol-3-phosphate dehydrogenase [NAD(+)], cytoplasmic (Gpd1, P13707); Glycerol-3-phosphate dehydrogenase [NAD(+)], cytoplasmic (Gpd1, Q5DTS5); 1-Acyl-sn-glycerol-3-phosphate acyltransferase epsilon (Agpat5, Q9D1E8); 1-acyl-sn-glycerol-3-phosphate acyltransferase epsilon (Agpat5, Q8CGN6); Phosphatidate cytidylyltransferase 2 (Cds2, Q99L43); Phosphatidate cytidylyltransferase 2 (Cds2, Q6NSU1); CDP-diacylglycerol--glycerol-3-phosphate 3-phosphatidyltransferase, mitochondrial (Pgs1, Q8BHF7); CDP-diacylglycerol--glycerol-3-phosphate 3-phosphatidyltransferase, mitochondrial (Pgs1, Q8R4R7); Phosphatidylglycerophosphatase and protein-tyrosine phosphatase 1 (Ptpmt1, Q66GT5); Phosphatidylglycerophosphatase and protein-tyrosine phosphatase 1 (Ptpmt1, Q9D622); Glycerol-3-phosphate acyltransferase; Cardiolipin synthase

Genes in the diagram:
Gpam, Crls1

Metabolites:
Anteisoheptadecanoyl-CoA; CDP-DG(i-15:0/a-17:0); Coenzyme A; Cytidine monophosphate; Cytidine triphosphate; Dihydroxyacetone phosphate; Glycerol 3-phosphate; Hydrogen Ion; Isopentadecanoyl-CoA; LysoPA(i-15:0/0:0); NAD; NADH; PG(16:0/16:0); Phosphate; Pyrophosphate; Water

Reactions among these elements:
1. Dihydroxyacetone phosphate + NADH => Glycerol 3-phosphate + NAD; enzyme: Glycerol-3-phosphate dehydrogenase [NAD(+)], cytoplasmic (Gpd1)
2. Isopentadecanoyl-CoA + Glycerol 3-phosphate => Coenzyme A + LysoPA(i-15:0/0:0); enzyme: Glycerol-3-phosphate acyltransferase

References:
PMID 3027100, PMID 3755721, PMID 3015943, PMID 1721057, PMID 16682971, PMID 16141072